23_shewanella_colwelliana_gca_001735525 (hariszaf/metabolic_toy_model): Ubiquinone and other terpenoid-quinone biosynthesis
Organism: an organism or community that the file does not name
18 reactions and 20 genes.
The model file names no subsystems; reactions are grouped by the subsystem or pathway that their identifiers have in BiGG, VMH, KEGG or MetaCyc, so a group may be only a fragment of its pathway.

1. L-Tyrosine:2-oxoglutarate aminotransferase (rxn00527_c0), EC 2.6.1.1, 2.6.1.5, 2.6.1.57
   2-Oxoglutarate + L-Tyrosine <=> L-Glutamate + p-hydroxyphenylpyruvate  (cytosol)
   Genes: ENSB:Yo3Hfg0WpI1qL6i or ENSB:Yo3Hfg0WpI1qL6i or ENSB:tNRFdtq1XaEUBgn or ENSB:Yo3Hfg0WpI1qL6i or ENSB:pHevIG_Q8KtJpo1 or ENSB:CsOvWyT_uNoBSnu

2. 4-Hydroxyphenylpyruvate:oxygen oxidoreductase (hydroxylating,decarboxylating) (rxn01827_c0), EC 1.13.11.27
   O2 + p-hydroxyphenylpyruvate => CO2 + Homogentisate  (cytosol)
   Genes: ENSB:5cPBZQfHf_iHl2C

3. chorismate pyruvate-lyase (4-hydroxybenzoate-forming) (rxn00966_c0), EC 4.1.3.40
   Chorismate => Pyruvate + 4-Hydroxybenzoate  (cytosol)
   Genes: ENSB:LKdm2aOcpKSYTAH

4. solanesyl-diphosphate:4-hydroxybenzoate nonaprenyltransferase (rxn05034_c0), EC 2.5.1.39
   4-Hydroxybenzoate + Solanesyl diphosphate => PPi + H+ + Nonaprenyl-4-hydroxybenzoate  (cytosol)
   Genes: ENSB:Un91Cye7Gl8lzZk

5. all-trans-octaprenyl-diphosphate:4-hydroxybenzoate 3-octaprenyltransferase (rxn03893_c0), EC 2.5.1.-, 2.5.1.39
   4-Hydroxybenzoate + Farnesylfarnesylgeraniol => PPi + H+ + 3-Octaprenyl-4-hydroxybenzoate  (cytosol)
   Genes: ENSB:Un91Cye7Gl8lzZk

6. 3-octaprenyl-4-hydroxybenzoate carboxy-lyase (rxn03393_c0), EC 4.1.1.-
   H+ + 3-Octaprenyl-4-hydroxybenzoate => CO2 + 2-Octaprenylphenol  (cytosol)
   Genes: ENSB:hX2paOGeXBFeNgg

7. rxn03394 (rxn03394_c0), EC 1.14.13.-
   NADPH + O2 + H+ + 2-Octaprenylphenol => H2O + NADP + 2-Octaprenyl-6-hydroxyphenol  (cytosol)
   Genes: ENSB:8_HTwjldUTxa7wX

8. S-adenosyl-L-methionine:3-(all-trans-octaprenyl)benzene-1,2-diol 2-O-methyltransferase (rxn03395_c0), EC 2.1.1.222
   S-Adenosyl-L-methionine + 2-Octaprenyl-6-hydroxyphenol <=> S-Adenosyl-homocysteine + H+ + 2-Octaprenyl-6-methoxyphenol  (cytosol)
   Genes: ENSB:fkDZ622gZTcXAPL or ENSB:Y8K49CySPK0S98d or ENSB:fkDZ622gZTcXAPL or ENSB:Y8K49CySPK0S98d

9. 3-demethylubiquinone-9 3-o-methyltransferase (rxn11946_c0), EC 2.1.1.64
   S-Adenosyl-L-methionine + 2-Octaprenyl-3-methyl-5-hydroxy-6-methoxy-1,4-benzoquinone <=> S-Adenosyl-homocysteine + H+ + Ubiquinone-8  (cytosol)
   Genes: ENSB:fkDZ622gZTcXAPL or ENSB:Y8K49CySPK0S98d or ENSB:fkDZ622gZTcXAPL or ENSB:Y8K49CySPK0S98d

10. rxn03396 (rxn03396_c0), EC 1.14.13.-
   NADPH + O2 + 2-Octaprenyl-6-methoxyphenol => H2O + NADP + H+ + 2-Octaprenyl-6-methoxy-1,4-benzoquinone  (cytosol)
   Genes: ENSB:TEkmga9upR9At8w

11. rxn03397_c0, EC 2.1.1.201
   S-Adenosyl-L-methionine + 2-Octaprenyl-6-methoxy-1,4-benzoquinone => S-Adenosyl-homocysteine + H+ + 2-Octaprenyl-3-methyl-6-methoxy-1,4-benzoquinone  (cytosol)
   Genes: ENSB:mqHvxFcAwbC--6y

12. 2-Octaprenyl-3-methyl-6-methoxy-1,4-benzoquinone ,NADPH2:oxygen oxidoreductase (rxn04139_c0), EC 1.14.13.-
   NADPH + O2 + H+ + 2-Octaprenyl-3-methyl-6-methoxy-1,4-benzoquinone => H2O + NADP + 2-Octaprenyl-3-methyl-5-hydroxy-6-methoxy-1,4-benzoquinone  (cytosol)
   Genes: ENSB:1rDXpw6TfZi6O5M

13. Chorismate hydroxymutase (rxn01258_c0), EC 5.4.4.2, 5.4.99.6
   Chorismate <=> Isochorismate  (cytosol)
   Genes: ENSB:PC-go2aIXnueMKR

14. 2-succinyl-5-enolpyruvyl-6-hydroxy-3-cyclohexene-1-carboxylate synthase (rxn11702_c0), EC 2.2.1.9
   2-Oxoglutarate + H+ + Isochorismate => CO2 + 2-Succinyl-5-enolpyruvyl-6-hydroxy-3-cyclohexene-1-carboxylate  (cytosol)
   Genes: ENSB:qozu08Aiq5-xWwg

15. 2-succinyl-6-hydroxy-2,4-cyclohexadiene-1-carboxylate synthase (rxn11703_c0), EC 4.2.99.20
   2-Succinyl-5-enolpyruvyl-6-hydroxy-3-cyclohexene-1-carboxylate => Pyruvate + SHCHC  (cytosol)
   Genes: ENSB:SR1wUeI35djVc1K

16. (1R,6R)-6-hydroxy-2-succinylcyclohexa-2,4-diene-1-carboxylate hydrolyase (2-succinylbenzoate-forming) (rxn02832_c0), EC 4.2.1.113
   SHCHC => H2O + Succinylbenzoate  (cytosol)
   Genes: ENSB:9AedLliq0wisMbH

17. O-Succinylbenzoate:CoA ligase (AMP-forming) (rxn02831_c0), EC 6.2.1.26
   ATP + CoA + Succinylbenzoate => PPi + AMP + H+ + Succinylbenzoyl-CoA  (cytosol)
   Genes: ENSB:ATecg1NFd6SijXI

18. 4-(2-carboxyphenyl)-4-oxobutanoyl-CoA dehydratase (cyclizing) (rxn05024_c0), EC 4.1.3.36
   H+ + Succinylbenzoyl-CoA => H2O + 1,4-Dihydroxy-2-naphthoyl-CoA  (cytosol)
   Genes: ENSB:UvQBjqkQapL0jA2

Genes: ENSB:fkDZ622gZTcXAPL, ENSB:Y8K49CySPK0S98d, ENSB:Un91Cye7Gl8lzZk, ENSB:mqHvxFcAwbC--6y, ENSB:SR1wUeI35djVc1K, ENSB:Yo3Hfg0WpI1qL6i, ENSB:tNRFdtq1XaEUBgn, ENSB:pHevIG_Q8KtJpo1, ENSB:CsOvWyT_uNoBSnu, ENSB:LKdm2aOcpKSYTAH, ENSB:1rDXpw6TfZi6O5M, ENSB:5cPBZQfHf_iHl2C, ENSB:hX2paOGeXBFeNgg, ENSB:qozu08Aiq5-xWwg, ENSB:UvQBjqkQapL0jA2, ENSB:8_HTwjldUTxa7wX, ENSB:ATecg1NFd6SijXI, ENSB:PC-go2aIXnueMKR, ENSB:9AedLliq0wisMbH, ENSB:TEkmga9upR9At8w